Metabolic pathways - Paraburkholderia largidicola (part 4 of 7)
KEGG pathway plad01100
Organism: Paraburkholderia largidicola (Prokaryotes > Bacteria > Betaproteobacteria > Paraburkholderia)
The steps and any description are KEGG's general ones. This genome's genes are matched to them by orthology.
Only part of this genome's gene assignments is listed here.

[Cobalamin biosynthesis, aerobic, uroporphyrinogen III => precorrin 2 => cobyrinate a,c-diamide (module M00925, partly present)]
9) Precorrin 8X <=> Hydrogenobyrinate (R05177, EC 5.4.99.61). Catalysed by precorrin-8X/cobalt-precorrin-8 methylmutase: cobH.
10) Hydrogenobyrinate <=> Hydrogenobyrinate a,c diamide. Hydrogenobyrinate + 2 L-Glutamine + 2 ATP + 2 H2O <=> Hydrogenobyrinate a,c diamide + 2 Orthophosphate + 2 L-Glutamate + 2 ADP (R05224, EC 6.3.5.9). Catalysed by cobyrinic acid a,c-diamide synthase: cobB_1.
11) Hydrogenobyrinate a,c diamide <=> Cob(II)yrinate a,c diamide. Hydrogenobyrinate a,c diamide + Cobalt ion + ATP + H2O <=> Cob(II)yrinate a,c diamide + Orthophosphate + ADP + H+ (R05227, EC 6.6.1.2). Catalysed by cobaltochelatase CobN: cobN (PPGU16_35180).

[Deoxyribonucleotide biosynthesis, ADP/GDP/CDP/UDP => dATP/dGTP/dCTP/dUTP (module M00053, partly present)]
1) ADP <=> dADP. dADP + Thioredoxin disulfide + H2O <=> Thioredoxin + ADP (R02017, EC 1.17.4.1). Catalysed by ribonucleoside-diphosphate reductase beta chain: nrdB.
2) dADP <=> dATP. ATP + dADP <=> ADP + dATP (R01137, EC 2.7.4.6). Catalysed by nucleoside-diphosphate kinase: ndk.
3) New starting compound: GDP <=> dGDP. dGDP + Thioredoxin disulfide + H2O <=> GDP + Thioredoxin (R02019, EC 1.17.4.1). Catalysed by ribonucleoside-diphosphate reductase beta chain: nrdB.
4) dGDP <=> dGTP. ATP + dGDP <=> ADP + dGTP (R01857, EC 2.7.4.6). Catalysed by nucleoside-diphosphate kinase: ndk.
5) New starting compound: CDP <=> dCDP. dCDP + Thioredoxin disulfide + H2O <=> Thioredoxin + CDP (R02024, EC 1.17.4.1). Catalysed by ribonucleoside-diphosphate reductase beta chain: nrdB.
6) dCDP <=> dCTP. ATP + dCDP <=> ADP + dCTP (R02326, EC 2.7.4.6). Catalysed by nucleoside-diphosphate kinase: ndk.
7) New starting compound: UDP <=> dUDP. Reaction R02018 (nrdB), as in step 1 of module M00938.
8) dUDP <=> dUTP. Reaction R02331 (ndk), as in step 2 of module M00938.

[KDO2-lipid A biosynthesis, Raetz pathway, LpxL-LpxM type (module M00060, partly present)]
1) UDP-N-acetyl-alpha-D-glucosamine <=> UDP-3-O-(3-hydroxytetradecanoyl)-N-acetylglucosamine. (3R)-3-Hydroxytetradecanoyl-[acyl-carrier protein] + UDP-N-acetyl-alpha-D-glucosamine <=> Acyl-carrier protein + UDP-3-O-(3-hydroxytetradecanoyl)-N-acetylglucosamine (R04567, EC 2.3.1.129). Catalysed by UDP-N-acetylglucosamine acyltransferase: lpxA (PPGU16_12840).
2) UDP-3-O-(3-hydroxytetradecanoyl)-N-acetylglucosamine <=> UDP-3-O-(3-hydroxytetradecanoyl)-D-glucosamine. UDP-3-O-(3-hydroxytetradecanoyl)-N-acetylglucosamine + H2O <=> UDP-3-O-(3-hydroxytetradecanoyl)-D-glucosamine + Acetate (R04587, EC 3.5.1.108). Catalysed by UDP-3-O-[3-hydroxymyristoyl] N-acetylglucosamine deacetylase: lpxC (PPGU16_28110).
3) UDP-3-O-(3-hydroxytetradecanoyl)-D-glucosamine <=> UDP-2,3-bis(3-hydroxytetradecanoyl)glucosamine. UDP-3-O-(3-hydroxytetradecanoyl)-D-glucosamine + (3R)-3-Hydroxytetradecanoyl-[acyl-carrier protein] <=> UDP-2,3-bis(3-hydroxytetradecanoyl)glucosamine + Acyl-carrier protein (R04550, EC 2.3.1.191). Catalysed by UDP-3-O-[3-hydroxymyristoyl] glucosamine N-acyltransferase: lpxD (PPGU16_12820).
4) UDP-2,3-bis(3-hydroxytetradecanoyl)glucosamine <=> Lipid X. UDP-2,3-bis(3-hydroxytetradecanoyl)glucosamine + H2O <=> UMP + Lipid X (R04549, EC 3.6.1.54). Catalysed by UDP-2,3-diacylglucosamine hydrolase: lpxH (PPGU16_12130).
5) UDP-2,3-bis(3-hydroxytetradecanoyl)glucosamine + Lipid X <=> Lipid A disaccharide. UDP-2,3-bis(3-hydroxytetradecanoyl)glucosamine + Lipid X <=> UDP + Lipid A disaccharide (R04606, EC 2.4.1.182). Catalysed by lipid-A-disaccharide synthase: lpxB (PPGU16_12850).
6) Lipid A disaccharide <=> 2,3,2'3'-Tetrakis(3-hydroxytetradecanoyl)-D-glucosaminyl-1,6-beta-D-glucosamine 1,4'-bisphosphate. ATP + Lipid A disaccharide <=> ADP + 2,3,2'3'-Tetrakis(3-hydroxytetradecanoyl)-D-glucosaminyl-1,6-beta-D-glucosamine 1,4'-bisphosphate (R04657, EC 2.7.1.130). Catalysed by tetraacyldisaccharide 4'-kinase: lpxK (PPGU16_05740).
7) 2,3,2'3'-Tetrakis(3-hydroxytetradecanoyl)-D-glucosaminyl-1,6-beta-D-glucosamine 1,4'-bisphosphate <=> 3-Deoxy-D-manno-octulosonyl-lipid IV(A). 2,3,2'3'-Tetrakis(3-hydroxytetradecanoyl)-D-glucosaminyl-1,6-beta-D-glucosamine 1,4'-bisphosphate + CMP-3-deoxy-D-manno-octulosonate <=> 3-Deoxy-D-manno-octulosonyl-lipid IV(A) + CMP (R04658, EC 2.4.99.12). Catalysed by 3-deoxy-D-manno-octulosonic-acid transferase: kdtA (PPGU16_24600).
8) 3-Deoxy-D-manno-octulosonyl-lipid IV(A) <=> KDO2-lipid IVA. 3-Deoxy-D-manno-octulosonyl-lipid IV(A) + CMP-3-deoxy-D-manno-octulosonate <=> KDO2-lipid IVA + CMP (R05074, EC 2.4.99.13). Catalysed by 3-deoxy-D-manno-octulosonic-acid transferase: kdtA.
9) KDO2-lipid IVA <=> Lauroyl-KDO2-lipid IV(A). Reaction R05146.
10) Lauroyl-KDO2-lipid IV(A) <=> KDO2-lipid A. Reaction R05075.

[Pentose phosphate pathway (Pentose phosphate cycle) (module M00004, partly present)]
1) beta-D-Glucose 6-phosphate <=> D-Glucono-1,5-lactone 6-phosphate. Reaction R02736 (zwf_1, zwf_2, zwf_3), as in step 1 of module M00008. Alternatively: beta-D-Glucose 6-phosphate + NAD+ <=> D-Glucono-1,5-lactone 6-phosphate + NADH + H+ (R10907, EC 1.1.1.363). Catalysed by glucose-6-phosphate 1-dehydrogenase: zwf_1, zwf_2, zwf_3.
2) D-Glucono-1,5-lactone 6-phosphate <=> 6-Phospho-D-gluconate. Reaction R02035 (pgl_1), as in step 2 of module M00008.
3) 6-Phospho-D-gluconate <=> D-Ribulose 5-phosphate. Reaction R01528 or R10221.
4) D-Ribulose 5-phosphate <=> D-Xylulose 5-phosphate. Reaction R01529 (rpe), as in step 4 of module M00007.
5) From the product of step 3: D-Ribulose 5-phosphate <=> D-Ribose 5-phosphate. Reaction R01056 (rpiA), as in step 5 of module M00007.
6) D-Ribose 5-phosphate + D-Xylulose 5-phosphate <=> Sedoheptulose 7-phosphate + D-Glyceraldehyde 3-phosphate. Reaction R01641.
7) Sedoheptulose 7-phosphate + D-Glyceraldehyde 3-phosphate <=> D-Erythrose 4-phosphate + D-Fructose 6-phosphate. Reaction R08575 (tal), as in step 2 of module M00007.
8) D-Erythrose 4-phosphate + D-Xylulose 5-phosphate <=> D-Fructose 6-phosphate + D-Glyceraldehyde 3-phosphate. Reaction R01067.
9) D-Fructose 6-phosphate <=> alpha-D-Glucose 6-phosphate. Reaction R13199 (pgi), as in step 2 of module M00001.
10) alpha-D-Glucose 6-phosphate <=> beta-D-Glucose 6-phosphate (R02739, EC 5.3.1.9). Catalysed by glucose-6-phosphate isomerase: pgi.

[Methionine biosynthesis, aspartate => homoserine => methionine (module M00017, partly present)]
1) L-Aspartate <=> 4-Phospho-L-aspartate. Reaction R00480 (ask), as in step 1 of module M00016.
2) 4-Phospho-L-aspartate <=> L-Aspartate 4-semialdehyde. Reaction R02291 (asd), as in step 2 of module M00016.
3) L-Aspartate 4-semialdehyde <=> L-Homoserine. Reaction R01773 (hom), as in step 3 of module M00018. Alternatively: Reaction R01775 (hom), as in step 3 of module M00018.
4) L-Homoserine <=> O-Succinyl-L-homoserine. Reaction R01777.
5) O-Succinyl-L-homoserine <=> L-Cystathionine. Reaction R03260.
6) From the product of step 3: L-Homoserine <=> O-Phospho-L-homoserine. Reaction R01771 (thrB), as in step 4 of module M00018.
7) O-Phospho-L-homoserine <=> L-Cystathionine. Reaction R13363.
8) L-Cystathionine <=> L-Homocysteine. L-Cystathionine + H2O <=> L-Homocysteine + Ammonia + Pyruvate (R01286, EC 4.4.1.13). Catalysed by cysteine-S-conjugate beta-lyase: metC (PPGU16_16200).
9) L-Homocysteine <=> L-Methionine. 5-Methyltetrahydrofolate + L-Homocysteine <=> Tetrahydrofolate + L-Methionine (R00946, EC 2.1.1.13). Catalysed by 5-methyltetrahydrofolate--homocysteine methyltransferase: metH1 (PPGU16_02440), metH2 (PPGU16_02450). Alternatively: 5-Methyltetrahydropteroyltri-L-glutamate + L-Homocysteine <=> Tetrahydropteroyltri-L-glutamate + L-Methionine (R04405, EC 2.1.1.14). Catalysed by 5-methyltetrahydropteroyltriglutamate--homocysteine methyltransferase: metE (PPGU16_36540).

[C5 isoprenoid biosynthesis, non-mevalonate pathway (module M00096, partly present)]
1) D-Glyceraldehyde 3-phosphate + Pyruvate <=> 1-Deoxy-D-xylulose 5-phosphate. Pyruvate + D-Glyceraldehyde 3-phosphate <=> 1-Deoxy-D-xylulose 5-phosphate + CO2 (R05636, EC 2.2.1.7). Catalysed by 1-deoxy-D-xylulose-5-phosphate synthase: dxs_1 (PPGU16_51680), dxs_2 (PPGU16_60010).
2) 1-Deoxy-D-xylulose 5-phosphate <=> 2-C-Methyl-D-erythritol 4-phosphate. 2-C-Methyl-D-erythritol 4-phosphate + NADP+ <=> 1-Deoxy-D-xylulose 5-phosphate + NADPH + H+ (R05688, EC 1.1.1.267). Catalysed by 1-deoxy-D-xylulose-5-phosphate reductoisomerase: dxr (PPGU16_12780).
3) 2-C-Methyl-D-erythritol 4-phosphate <=> 4-(Cytidine 5'-diphospho)-2-C-methyl-D-erythritol. 2-C-Methyl-D-erythritol 4-phosphate + CTP <=> 4-(Cytidine 5'-diphospho)-2-C-methyl-D-erythritol + Diphosphate (R05633, EC 2.7.7.60). Catalysed by 2-C-methyl-D-erythritol 4-phosphate cytidylyltransferase: ispD (PPGU16_15980).
4) 4-(Cytidine 5'-diphospho)-2-C-methyl-D-erythritol <=> 2-Phospho-4-(cytidine 5'-diphospho)-2-C-methyl-D-erythritol. 4-(Cytidine 5'-diphospho)-2-C-methyl-D-erythritol + ATP <=> 2-Phospho-4-(cytidine 5'-diphospho)-2-C-methyl-D-erythritol + ADP (R05634, EC 2.7.1.148). Catalysed by 4-diphosphocytidyl-2-C-methyl-D-erythritol kinase: ispE (PPGU16_03490).
5) 2-Phospho-4-(cytidine 5'-diphospho)-2-C-methyl-D-erythritol <=> 2-C-Methyl-D-erythritol 2,4-cyclodiphosphate. 2-Phospho-4-(cytidine 5'-diphospho)-2-C-methyl-D-erythritol <=> 2-C-Methyl-D-erythritol 2,4-cyclodiphosphate + CMP (R05637, EC 4.6.1.12). Catalysed by 2-C-methyl-D-erythritol 2,4-cyclodiphosphate synthase: ispF (PPGU16_15970).
6) 2-C-Methyl-D-erythritol 2,4-cyclodiphosphate <=> 1-Hydroxy-2-methyl-2-butenyl 4-diphosphate. 2-C-Methyl-D-erythritol 2,4-cyclodiphosphate + 2 Reduced ferredoxin <=> 1-Hydroxy-2-methyl-2-butenyl 4-diphosphate + H2O + 2 Oxidized ferredoxin (R08689, EC 1.17.7.1). Catalysed by (E)-4-hydroxy-3-methylbut-2-enyl-diphosphate synthase: ispG (PPGU16_11850). Alternatively: 1-Hydroxy-2-methyl-2-butenyl 4-diphosphate + H2O + Oxidized flavodoxin <=> 2-C-Methyl-D-erythritol 2,4-cyclodiphosphate + Reduced flavodoxin (R10859, EC 1.17.7.3). Catalysed by (E)-4-hydroxy-3-methylbut-2-enyl-diphosphate synthase: ispG.
7) 1-Hydroxy-2-methyl-2-butenyl 4-diphosphate <=> Isopentenyl diphosphate. 1-Hydroxy-2-methyl-2-butenyl 4-diphosphate + 2 Reduced ferredoxin + 2 H+ <=> Isopentenyl diphosphate + 2 Oxidized ferredoxin + H2O (R05884, EC 1.17.7.4). Catalysed by 4-hydroxy-3-methylbut-2-en-1-yl diphosphate reductase: ispH1 (PPGU16_06430), ispH2 (PPGU16_48670).
8) Isopentenyl diphosphate <=> Dimethylallyl diphosphate. Reaction R01123.

[NAD biosynthesis, tryptophan => quinolinate => NAD (module M00912, partly present)]
1) L-Tryptophan <=> L-Formylkynurenine. L-Tryptophan + Oxygen <=> L-Formylkynurenine (R00678, EC 1.13.11.11). Catalysed by tryptophan 2,3-dioxygenase: kynA (PPGU16_05420).
2) L-Formylkynurenine <=> L-Kynurenine. L-Formylkynurenine + H2O <=> Formate + L-Kynurenine (R01959, EC 3.5.1.9). Catalysed by arylformamidase: kynB (PPGU16_05440).
3) L-Kynurenine <=> 3-Hydroxy-L-kynurenine. Reaction R01960.
4) 3-Hydroxy-L-kynurenine <=> 3-Hydroxyanthranilate. 3-Hydroxy-L-kynurenine + H2O <=> 3-Hydroxyanthranilate + L-Alanine (R02668, EC 3.7.1.3). Catalysed by kynureninase: kynU (PPGU16_05430).
5) 3-Hydroxyanthranilate <=> 2-Amino-3-carboxymuconate semialdehyde. Reaction R02665.
6) 2-Amino-3-carboxymuconate semialdehyde <=> Quinolinate. Quinolinate + H2O <=> 2-Amino-3-carboxymuconate semialdehyde (R04293). Non-enzymatic.
7) Quinolinate <=> Nicotinate D-ribonucleotide. Reaction R03348 (nadC), as in step 3 of module M00115.
8) Nicotinate D-ribonucleotide <=> Deamino-NAD+. Reaction R03005 (nadD), as in step 4 of module M00115.
9) Deamino-NAD+ <=> NAD+. Reaction R00189 (nadE_2), as in step 5 of module M00115. Alternatively: Reaction R00257 (nadE_1), as in step 5 of module M00115.

[Riboflavin biosynthesis, plants and bacteria, GTP => riboflavin/FMN/FAD (module M00125, partly present)]
1) GTP <=> 2,5-Diamino-6-(5-phospho-D-ribosylamino)pyrimidin-4(3H)-one. GTP + 4 H2O <=> Formate + 2,5-Diamino-6-(5-phospho-D-ribosylamino)pyrimidin-4(3H)-one + 2 Orthophosphate (R00425, EC 3.5.4.25). Catalysed by GTP cyclohydrolase II: ribA (PPGU16_35050); 3,4-dihydroxy 2-butanone 4-phosphate synthase / GTP cyclohydrolase II: ribBA (PPGU16_06800).
2) 2,5-Diamino-6-(5-phospho-D-ribosylamino)pyrimidin-4(3H)-one <=> 5-Amino-6-(5'-phosphoribosylamino)uracil. 2,5-Diamino-6-(5-phospho-D-ribosylamino)pyrimidin-4(3H)-one + H2O <=> 5-Amino-6-(5'-phosphoribosylamino)uracil + Ammonia (R03459, EC 3.5.4.26). Catalysed by diaminohydroxyphosphoribosylaminopyrimidine deaminase / 5-amino-6-(5-phosphoribosylamino)uracil reductase: ribD (PPGU16_06820).
3) 5-Amino-6-(5'-phosphoribosylamino)uracil <=> 5-Amino-6-(5'-phospho-D-ribitylamino)uracil. 5-Amino-6-(5'-phospho-D-ribitylamino)uracil + NADP+ <=> 5-Amino-6-(5'-phosphoribosylamino)uracil + NADPH + H+ (R03458, EC 1.1.1.193). Catalysed by diaminohydroxyphosphoribosylaminopyrimidine deaminase / 5-amino-6-(5-phosphoribosylamino)uracil reductase: ribD.
4) 5-Amino-6-(5'-phospho-D-ribitylamino)uracil <=> 5-Amino-6-(1-D-ribitylamino)uracil. Reaction R07280.
5) New starting compound: D-Ribulose 5-phosphate <=> L-3,4-Dihydroxybutan-2-one 4-phosphate. D-Ribulose 5-phosphate <=> L-3,4-Dihydroxybutan-2-one 4-phosphate + Formate (R07281, EC 4.1.99.12). Catalysed by 3,4-dihydroxy 2-butanone 4-phosphate synthase: ribB (PPGU16_04520); 3,4-dihydroxy 2-butanone 4-phosphate synthase / GTP cyclohydrolase II: ribBA.
6) 5-Amino-6-(1-D-ribitylamino)uracil + L-3,4-Dihydroxybutan-2-one 4-phosphate <=> 6,7-Dimethyl-8-(D-ribityl)lumazine. 5-Amino-6-(1-D-ribitylamino)uracil + L-3,4-Dihydroxybutan-2-one 4-phosphate <=> 6,7-Dimethyl-8-(D-ribityl)lumazine + 2 H2O + Orthophosphate (R04457, EC 2.5.1.78). Catalysed by 6,7-dimethyl-8-ribityllumazine synthase: ribH (PPGU16_06790).
7) 6,7-Dimethyl-8-(D-ribityl)lumazine <=> Riboflavin. 2 6,7-Dimethyl-8-(D-ribityl)lumazine <=> Riboflavin + 5-Amino-6-(1-D-ribitylamino)uracil (R00066, EC 2.5.1.9). Catalysed by riboflavin synthase: ribE (PPGU16_06810).
8) Riboflavin <=> FMN. Reaction R00549.
9) FMN <=> FAD. Reaction R00161.

[De novo pyrimidine biosynthesis, glutamine (+ PRPP) => UMP (module M00051, partly present)]
1) L-Glutamine <=> Carbamoyl phosphate. 2 ATP + L-Glutamine + HCO3- + H2O <=> 2 ADP + Orthophosphate + L-Glutamate + Carbamoyl phosphate (R00575, EC 6.3.5.5). Catalysed by carbamoyl-phosphate synthase large subunit: carB (PPGU16_09480); carbamoyl-phosphate synthase small subunit: carA (PPGU16_09470).
2) Carbamoyl phosphate <=> N-Carbamoyl-L-aspartate. Carbamoyl phosphate + L-Aspartate <=> Orthophosphate + N-Carbamoyl-L-aspartate (R01397, EC 2.1.3.2). Catalysed by aspartate carbamoyltransferase catalytic subunit: pyrB_1 (PPGU16_24980), pyrB_2 (PPGU16_55660).
3) N-Carbamoyl-L-aspartate <=> (S)-Dihydroorotate. (S)-Dihydroorotate + H2O <=> N-Carbamoyl-L-aspartate (R01993, EC 3.5.2.3). Catalysed by dihydroorotase: pyrC (PPGU16_27110).
4) (S)-Dihydroorotate <=> Orotate. (S)-Dihydroorotate + Quinone <=> Orotate + Hydroquinone (R01868, EC 1.3.5.2). Catalysed by dihydroorotate dehydrogenase: pyrD (PPGU16_18540).
5) Orotate + 5-Phospho-alpha-D-ribose 1-diphosphate <=> Orotidine 5'-phosphate. Orotidine 5'-phosphate + Diphosphate <=> Orotate + 5-Phospho-alpha-D-ribose 1-diphosphate (R01870, EC 2.4.2.10). Catalysed by orotate phosphoribosyltransferase: pyrE (PPGU16_30240).
6) Orotidine 5'-phosphate <=> UMP. Orotidine 5'-phosphate <=> UMP + CO2 (R00965, EC 4.1.1.23). Catalysed by orotidine-5'-phosphate decarboxylase: pyrF (PPGU16_27530).

[Leucine degradation, leucine => acetoacetate + acetyl-CoA (module M00036, partly present)]
1) L-Leucine <=> 4-Methyl-2-oxopentanoate. L-Leucine + 2-Oxoglutarate <=> 4-Methyl-2-oxopentanoate + L-Glutamate (R01090, EC 2.6.1.42). Catalysed by branched-chain amino acid aminotransferase: ilvE.
2) 4-Methyl-2-oxopentanoate + Enzyme N6-(lipoyl)lysine => [Dihydrolipoyllysine-residue (2-methylpropanoyl)transferase] S-(3-methylbutanoyl)dihydrolipoyllysine. Reaction R07601 then R07602.
3) [Dihydrolipoyllysine-residue (2-methylpropanoyl)transferase] S-(3-methylbutanoyl)dihydrolipoyllysine <=> 3-Methylbutanoyl-CoA + Enzyme N6-(dihydrolipoyl)lysine. Reaction R04097.
4) Enzyme N6-(dihydrolipoyl)lysine <=> Enzyme N6-(lipoyl)lysine. Reaction R07618 (PPGU16_11360), as in step 3 of module M00011.
5) From the product of step 3: 3-Methylbutanoyl-CoA <=> 3-Methylcrotonyl-CoA. 3-Methylbutanoyl-CoA + FAD <=> 3-Methylcrotonyl-CoA + FADH2 (R04095, EC 1.3.8.7). Catalysed by acyl-CoA dehydrogenase: PPGU16_21900, fadE2.
6) 3-Methylcrotonyl-CoA <=> 3-Methylglutaconyl-CoA. ATP + 3-Methylcrotonyl-CoA + HCO3- <=> ADP + Orthophosphate + 3-Methylglutaconyl-CoA (R04138, EC 6.4.1.4). Catalysed by 3-methylcrotonyl-CoA carboxylase alpha subunit: PPGU16_41780.
7) 3-Methylglutaconyl-CoA <=> (S)-3-Hydroxy-3-methylglutaryl-CoA. Reaction R02085.
8) (S)-3-Hydroxy-3-methylglutaryl-CoA <=> Acetoacetate. (S)-3-Hydroxy-3-methylglutaryl-CoA <=> Acetyl-CoA + Acetoacetate (R01360, EC 4.1.3.4). Catalysed by hydroxymethylglutaryl-CoA lyase: PPGU16_49940, PPGU16_72850.

[Pyridoxal phosphate biosynthesis, erythrose-4P => pyridoxal-P (module M00124, partly present)]
1) D-Erythrose 4-phosphate <=> 4-Phospho-D-erythronate. Reaction R01825.
2) 4-Phospho-D-erythronate <=> 2-Oxo-3-hydroxy-4-phosphobutanoate. Reaction R04210.
3) 2-Oxo-3-hydroxy-4-phosphobutanoate <=> O-Phospho-4-hydroxy-L-threonine. O-Phospho-4-hydroxy-L-threonine + 2-Oxoglutarate <=> 2-Oxo-3-hydroxy-4-phosphobutanoate + L-Glutamate (R05085, EC 2.6.1.52). Catalysed by phosphoserine aminotransferase: serC-1 (PPGU16_08100).
4) O-Phospho-4-hydroxy-L-threonine <=> 2-Amino-3-oxo-4-phosphonooxybutyrate. O-Phospho-4-hydroxy-L-threonine + NAD+ <=> 2-Amino-3-oxo-4-phosphonooxybutyrate + NADH + H+ (R05681, EC 1.1.1.262). Catalysed by 4-hydroxythreonine-4-phosphate dehydrogenase: pdxA_1 (PPGU16_04330), pdxA2 (PPGU16_14960).
5) 2-Amino-3-oxo-4-phosphonooxybutyrate <=> 3-Amino-2-oxopropyl phosphate. 2-Amino-3-oxo-4-phosphonooxybutyrate <=> 3-Amino-2-oxopropyl phosphate + CO2 (R07406, EC 1.1.1.262). Catalysed by 4-hydroxythreonine-4-phosphate dehydrogenase: pdxA_1, pdxA2.
6) 3-Amino-2-oxopropyl phosphate <=> Pyridoxine phosphate. 3-Amino-2-oxopropyl phosphate + 1-Deoxy-D-xylulose 5-phosphate <=> Pyridoxine phosphate + Orthophosphate + 2 H2O (R05838, EC 2.6.99.2). Catalysed by pyridoxine 5-phosphate synthase: pdxJ (PPGU16_09190).
7) Pyridoxine phosphate <=> Pyridoxal phosphate. Pyridoxine phosphate + Oxygen <=> Hydrogen peroxide + Pyridoxal phosphate (R00278, EC 1.4.3.5). Catalysed by pyridoxamine 5'-phosphate oxidase: pdxH (PPGU16_05500).

[Thiamine biosynthesis, prokaryotes, AIR (+ DXP/glycine) => TMP/TPP (module M00895, partly present)]
1) Sulfur-carrier protein <=> Adenylyl-[sulfur-carrier protein]. Reaction R07459.
2) Adenylyl-[sulfur-carrier protein] <=> Thiocarboxy-[sulfur-carrier protein]. Reaction R07461.
3) New starting compound: Glycine <=> Iminoglycine. Glycine + Oxygen <=> Iminoglycine + Hydrogen peroxide (R07463, EC 1.4.3.19). Catalysed by glycine oxidase: thiO (PPGU16_29240).
4) 1-Deoxy-D-xylulose 5-phosphate + Iminoglycine + Thiocarboxy-[sulfur-carrier protein] <=> 2-[(2R,5Z)-2-Carboxy-4-methylthiazol-5(2H)-ylidene]ethyl phosphate. 1-Deoxy-D-xylulose 5-phosphate + Iminoglycine + Thiocarboxy-[sulfur-carrier protein] <=> 2-[(2R,5Z)-2-Carboxy-4-methylthiazol-5(2H)-ylidene]ethyl phosphate + Sulfur-carrier protein + 2 H2O (R10247, EC 2.8.1.10). Catalysed by thiazole synthase: thiG (PPGU16_29220).
5) 2-[(2R,5Z)-2-Carboxy-4-methylthiazol-5(2H)-ylidene]ethyl phosphate <=> 2-(2-Carboxy-4-methylthiazol-5-yl)ethyl phosphate. Reaction R09977.
6) New starting compound: Aminoimidazole ribotide <=> 4-Amino-2-methyl-5-(phosphooxymethyl)pyrimidine. Aminoimidazole ribotide + S-Adenosyl-L-methionine <=> 4-Amino-2-methyl-5-(phosphooxymethyl)pyrimidine + 5'-Deoxyadenosine + L-Methionine + Formate + CO (R03472, EC 4.1.99.17). Catalysed by phosphomethylpyrimidine synthase: thiC (PPGU16_10830).
7) 4-Amino-2-methyl-5-(phosphooxymethyl)pyrimidine <=> 4-Amino-5-hydroxymethyl-2-methylpyrimidine diphosphate. Reaction R04509.
8) 4-Amino-5-hydroxymethyl-2-methylpyrimidine diphosphate + 2-(2-Carboxy-4-methylthiazol-5-yl)ethyl phosphate <=> Thiamin monophosphate. 4-Amino-5-hydroxymethyl-2-methylpyrimidine diphosphate + 2-(2-Carboxy-4-methylthiazol-5-yl)ethyl phosphate <=> Thiamin monophosphate + Diphosphate + CO2 (R10712, EC 2.5.1.3). Catalysed by thiamine-phosphate pyrophosphorylase: thiE (PPGU16_29210).
9) Thiamin monophosphate <=> Thiamin diphosphate. ATP + Thiamin monophosphate <=> ADP + Thiamin diphosphate (R00617, EC 2.7.4.16). Catalysed by thiamine-monophosphate kinase: thiL (PPGU16_27490).

[Tyrosine degradation, tyrosine => homogentisate (module M00044, partly present)]
1) L-Tyrosine <=> 3-(4-Hydroxyphenyl)pyruvate. L-Tyrosine + 2-Oxoglutarate <=> 3-(4-Hydroxyphenyl)pyruvate + L-Glutamate (R00734, EC 2.6.1.57, 2.6.1.9). Catalysed by histidinol-phosphate aminotransferase: hisC1, hisC2_1, hisC2_2; aromatic-amino-acid transaminase: tyrB-2, tyrB.
2) 3-(4-Hydroxyphenyl)pyruvate <=> Homogentisate. 3-(4-Hydroxyphenyl)pyruvate + Oxygen <=> Homogentisate + CO2 (R02521, EC 1.13.11.27). Catalysed by 4-hydroxyphenylpyruvate dioxygenase: bllY (PPGU16_44760).
3) Homogentisate <=> 4-Maleylacetoacetate. Homogentisate + Oxygen <=> 4-Maleylacetoacetate (R02519, EC 1.13.11.5). Catalysed by homogentisate 1,2-dioxygenase: hmgA (PPGU16_25690).
4) 4-Maleylacetoacetate <=> 4-Fumarylacetoacetate. Reaction R03181.
5) 4-Fumarylacetoacetate <=> Acetoacetate + Fumarate. Acetoacetate + Fumarate <=> 4-Fumarylacetoacetate + H2O (R01364, EC 3.7.1.2). Catalysed by fumarylacetoacetase: fahA_1 (PPGU16_25680), fahA_2 (PPGU16_61520), fahA_3 (PPGU16_64610).

[Fatty acid biosynthesis, initiation (module M00082, partly present)]
1) Acetyl-CoA <=> Malonyl-CoA. ATP + Acetyl-CoA + HCO3- <=> ADP + Orthophosphate + Malonyl-CoA (R00742, EC 6.4.1.2). Catalysed by acetyl-CoA carboxylase, biotin carboxylase subunit: accC (PPGU16_27730); acetyl-CoA carboxylase carboxyl transferase subunit beta: accD (PPGU16_51150); acetyl-CoA carboxylase biotin carboxyl carrier protein: accB (PPGU16_27720).
2) Malonyl-CoA <=> Malonyl-[acyl-carrier protein]. Malonyl-CoA + Acyl-carrier protein <=> CoA + Malonyl-[acyl-carrier protein] (R01626, EC 2.3.1.39). Catalysed by [acyl-carrier-protein] S-malonyltransferase: fabD-1 (PPGU16_09040).
3) From the substrate of step 1: Acetyl-CoA <=> Acetyl-[acyl-carrier protein]. Reaction R01624.
4) Acetyl-[acyl-carrier protein] + Malonyl-[acyl-carrier protein] <=> Acetoacetyl-[acp]. Reaction R04355 (fabF_1, fabF_2), as in step 1 of module M00083.
  Alternative to steps 3-4: Acetyl-CoA + Malonyl-[acyl-carrier protein] <=> Acetoacetyl-[acp]. Acetyl-CoA + Malonyl-[acyl-carrier protein] <=> Acetoacetyl-[acp] + CoA + CO2 (R10707, EC 2.3.1.180). Catalysed by 3-oxoacyl-[acyl-carrier-protein] synthase III: fabH (PPGU16_09030).

[Ketone body biosynthesis, acetyl-CoA => acetoacetate/3-hydroxybutyrate/acetone (module M00088, partly present)]
1) Acetyl-CoA <=> Acetoacetyl-CoA. Reaction R00238 (thlA), as in step 28 of module M00087.
2) Acetoacetyl-CoA + Acetyl-CoA <=> (S)-3-Hydroxy-3-methylglutaryl-CoA. Reaction R01978.
3) (S)-3-Hydroxy-3-methylglutaryl-CoA <=> Acetoacetate + Acetyl-CoA. Reaction R01360 (PPGU16_49940, PPGU16_72850), as in step 8 of module M00036.
4) Acetoacetate <=> (R)-3-Hydroxybutanoate. (R)-3-Hydroxybutanoate + NAD+ <=> Acetoacetate + NADH + H+ (R01361, EC 1.1.1.30). Catalysed by 3-hydroxybutyrate dehydrogenase: PPGU16_21200.
5) From the product of step 3: Acetoacetate <=> Acetone. Acetoacetate <=> Acetone + CO2 (R01366, EC 4.1.1.4). Catalysed by acetoacetate decarboxylase: adc_1 (PPGU16_35880), adc_2 (PPGU16_45110).

[Molybdenum cofactor biosynthesis, GTP => molybdenum cofactor (module M00880, partly present)]
1) GTP <=> (8S)-3',8-Cyclo-7,8-dihydroguanosine 5'-triphosphate. GTP + S-Adenosyl-L-methionine + Reduced acceptor <=> (8S)-3',8-Cyclo-7,8-dihydroguanosine 5'-triphosphate + 5'-Deoxyadenosine + L-Methionine + Acceptor (R09394, EC 4.1.99.22). Catalysed by GTP 3',8-cyclase: moaA (PPGU16_08920).
2) (8S)-3',8-Cyclo-7,8-dihydroguanosine 5'-triphosphate <=> Precursor Z. (8S)-3',8-Cyclo-7,8-dihydroguanosine 5'-triphosphate + H2O <=> Precursor Z + Diphosphate (R11372, EC 4.6.1.17). Catalysed by cyclic pyranopterin monophosphate synthase: moaC (PPGU16_04840).
3) Precursor Z <=> Molybdopterin. Precursor Z + 2 Thiocarboxy-[sulfur-carrier protein] <=> Molybdopterin + 2 Sulfur-carrier protein (R09395, EC 2.8.1.12). Catalysed by molybdopterin synthase catalytic subunit: moaE (PPGU16_16650).
4) Molybdopterin <=> Adenylated molybdopterin. ATP + Molybdopterin <=> Diphosphate + Adenylated molybdopterin (R09726, EC 2.7.7.75). Catalysed by molybdopterin adenylyltransferase: mogA (PPGU16_08500).
5) Adenylated molybdopterin <=> Molybdoenzyme molybdenum cofactor. Reaction R09735.

[GABA (gamma-Aminobutyrate) shunt (module M00027, partly present)]
1) L-Glutamate <=> 4-Aminobutanoate. Reaction R00261.
2) 4-Aminobutanoate <=> Succinate semialdehyde. 4-Aminobutanoate + 2-Oxoglutarate <=> Succinate semialdehyde + L-Glutamate (R01648, EC 2.6.1.19). Catalysed by 4-aminobutyrate aminotransferase: gabT (PPGU16_42910).
3) Succinate semialdehyde <=> Succinate. Succinate semialdehyde + NAD+ + H2O <=> Succinate + NADH + H+ (R00713, EC 1.2.1.16). Catalysed by succinate-semialdehyde dehydrogenase / glutarate-semialdehyde dehydrogenase: PPGU16_52890. Alternatively: Succinate semialdehyde + NADP+ + H2O <=> Succinate + NADPH + H+ (R00714, EC 1.2.1.16, 1.2.1.79). Catalysed by succinate-semialdehyde dehydrogenase / glutarate-semialdehyde dehydrogenase: PPGU16_52890.

[Methionine degradation (module M00035, partly present)]
1) L-Methionine <=> S-Adenosyl-L-methionine. Orthophosphate + Diphosphate + S-Adenosyl-L-methionine <=> ATP + L-Methionine + H2O (R00177, EC 2.5.1.6). Catalysed by S-adenosylmethionine synthetase: metK (PPGU16_00720).
2) S-Adenosyl-L-methionine <=> S-Adenosyl-L-homocysteine. S-Adenosyl-L-methionine + DNA cytosine <=> S-Adenosyl-L-homocysteine + 5-Methylcytosine in DNA (R04858, EC 2.1.1.37). Catalysed by DNA (cytosine-5)-methyltransferase 1: PPGU16_23320, PPGU16_31720.
3) S-Adenosyl-L-homocysteine <=> L-Homocysteine. S-Adenosyl-L-homocysteine + H2O <=> Adenosine + L-Homocysteine (R00192, EC 3.13.2.1). Catalysed by adenosylhomocysteinase: ahcY (PPGU16_30830).
4) L-Serine + L-Homocysteine <=> L-Cystathionine. Reaction R01290.

[C1-unit interconversion, prokaryotes (module M00140, partly present)]
1) Tetrahydrofolate <=> 5,10-Methylenetetrahydrofolate. Reaction R00945 (glyA1, glyA2_1, glyA2_2, glyA2_3), as in step 4 of module M00975.
2) 5,10-Methylenetetrahydrofolate <=> 5,10-Methenyltetrahydrofolate. 5,10-Methylenetetrahydrofolate + NADP+ <=> 5,10-Methenyltetrahydrofolate + NADPH (R01220, EC 1.5.1.5). Catalysed by methylenetetrahydrofolate dehydrogenase (NADP+) / methenyltetrahydrofolate cyclohydrolase: folD (PPGU16_11290).
3) 5,10-Methenyltetrahydrofolate <=> 10-Formyltetrahydrofolate. 5,10-Methenyltetrahydrofolate + H2O <=> 10-Formyltetrahydrofolate + H+ (R01655, EC 3.5.4.9). Catalysed by methylenetetrahydrofolate dehydrogenase (NADP+) / methenyltetrahydrofolate cyclohydrolase: folD.
4) 10-Formyltetrahydrofolate <=> Tetrahydrofolate. Reaction R00943.

[Homoprotocatechuate degradation, homoprotocatechuate => 2-oxohept-3-enedioate (module M00533, partly present)]
1) 3,4-Dihydroxyphenylacetate <=> 2-Hydroxy-5-carboxymethylmuconate semialdehyde. 3,4-Dihydroxyphenylacetate + Oxygen <=> 2-Hydroxy-5-carboxymethylmuconate semialdehyde (R03303, EC 1.13.11.15). Catalysed by 3,4-dihydroxyphenylacetate 2,3-dioxygenase: hpaD (PPGU16_72770).
2) 2-Hydroxy-5-carboxymethylmuconate semialdehyde <=> 5-Carboxymethyl-2-hydroxymuconate. 2-Hydroxy-5-carboxymethylmuconate semialdehyde + NAD+ + H2O <=> 5-Carboxymethyl-2-hydroxymuconate + NADH + H+ (R04418, EC 1.2.1.60). Catalysed by 5-carboxymethyl-2-hydroxymuconic-semialdehyde dehydrogenase: hpaE (PPGU16_72780).
3) 5-Carboxymethyl-2-hydroxymuconate <=> 5-Carboxy-2-oxohept-3-enedioate (R04379, EC 5.3.3.10). Catalysed by 5-carboxymethyl-2-hydroxymuconate isomerase: hpcD (PPGU16_72760).
4) 5-Carboxy-2-oxohept-3-enedioate <=> 2-Hydroxyhepta-2,4-dienedioate. Reaction R04380.
5) 2-Hydroxyhepta-2,4-dienedioate <=> 2-Oxohept-3-enedioate. Reaction R04134.

[Isoleucine biosynthesis, pyruvate => 2-oxobutanoate (module M00535, partly present)]
1) Pyruvate <=> (R)-2-Methylmalate. Reaction R07399.
2) (R)-2-Methylmalate <=> 2-Methylmaleate. (R)-2-Methylmalate <=> 2-Methylmaleate + H2O (R03896, EC 4.2.1.35). Catalysed by 3-isopropylmalate/(R)-2-methylmalate dehydratase large subunit: leuC_2, leuC_3; 3-isopropylmalate/(R)-2-methylmalate dehydratase small subunit: leuD_1, leuD_2, leuD_3, PPGU16_67970.
3) 2-Methylmaleate <=> D-erythro-3-Methylmalate. 2-Methylmaleate + H2O <=> D-erythro-3-Methylmalate (R03898, EC 4.2.1.35). Catalysed by 3-isopropylmalate/(R)-2-methylmalate dehydratase large subunit: leuC_2, leuC_3; 3-isopropylmalate/(R)-2-methylmalate dehydratase small subunit: leuD_1, leuD_2, leuD_3, PPGU16_67970.
4) D-erythro-3-Methylmalate <=> 2-Oxobutanoate. 2-Oxobutanoate + CO2 + NADH + H+ <=> D-erythro-3-Methylmalate + NAD+ (R00994, EC 1.1.1.85). Catalysed by 3-isopropylmalate dehydrogenase: leuB_1, leuB_2.

[Proline metabolism (module M00972, partly present)]
1) L-Ornithine <=> L-Glutamate 5-semialdehyde. L-Ornithine + 2-Oxoglutarate <=> L-Glutamate 5-semialdehyde + L-Glutamate (R00667, EC 2.6.1.13). Catalysed by ornithine--oxo-acid transaminase: argD_2 (PPGU16_14650).
2) L-Glutamate 5-semialdehyde <=> (S)-1-Pyrroline-5-carboxylate. L-Glutamate 5-semialdehyde <=> (S)-1-Pyrroline-5-carboxylate + H2O (R03314). Non-enzymatic.
3) (S)-1-Pyrroline-5-carboxylate <=> L-Proline. L-Proline + NAD+ <=> (S)-1-Pyrroline-5-carboxylate + NADH + H+ (R01248, EC 1.5.1.2). Catalysed by pyrroline-5-carboxylate reductase: proC, proC1. Alternatively: Reaction R01251 (proC, proC1), as in step 4 of module M00015.
4) L-Proline <=> (S)-1-Pyrroline-5-carboxylate. Reaction R01253.

[C10-C20 isoprenoid biosynthesis, bacteria (module M00364, partly present)]
1) Dimethylallyl diphosphate + Isopentenyl diphosphate <=> Geranyl diphosphate. Dimethylallyl diphosphate + Isopentenyl diphosphate <=> Diphosphate + Geranyl diphosphate (R01658, EC 2.5.1.1). Catalysed by farnesyl diphosphate synthase: ispA (PPGU16_51670).
